One subsystem of blankName (saracardoso/Metabolic_Models), a genome-scale metabolic model of Homo sapiens: 33 reactions and 47 genes.

1. MAR01568, EC 1.2.1.4, 1.2.1.5
   acetaldehyde + H2O + NAD+ => acetate + 2 H+ + NADH  (cytosol)
   Genes: ALDH3B1 or ALDH3A1 or ALDH3B2 or ALDH1A3
   Evidence: PMID 11790142, 2060039, 2549038, 4387261, 8155713, 8328987 Closed in the default model.

2. MAR04087, EC 1.1.1.38, 1.1.1.39
   malate + NAD+ => CO2 + NADH + pyruvate  (mitochondria)
   Genes: ME2 or ME3
   Evidence: PMID 15989682, 16171388, 4407365, 4778267, 7757881, 8106447 Closed in the default model.

3. MAR04143, EC 6.4.1.1
   ATP + HCO3- + pyruvate => ADP + H+ + OAA + Pi  (mitochondria)
   Genes: PC
   Evidence: PMID 12437512, 7918683 Closed in the default model.

4. MAR04103, EC 4.1.1.32
   GTP + OAA => CO2 + GDP + PEP  (mitochondria)
   Genes: PCK2
   Evidence: PMID 11851336, 14505680, 728402, 8325643, 8645161 Closed in the default model.

5. MAR04280, EC 1.1.1.27
   H+ + NADH + pyruvate <=> L-lactate + NAD+  (mitochondria)
   Genes: LDHB or LDHA or UEVLD or LDHC or LDHAL6A or LDHAL6B
   Evidence: PMID 12042361, 17045662, 7449128, 9927705, 18253497

6. MAR04089, EC 1.1.1.38, 1.1.1.40
   malate + NADP+ => CO2 + NADPH + pyruvate  (cytosol)
   Genes: RWDD2A or ME1
   Evidence: PMID 15989682, 16171388, 1935931, 4407365, 4778267, 7757881, 8106447 Closed in the default model.

7. MAR08512, EC 1.1.2.4
   D-lactate + NAD+ <=> H+ + NADH + pyruvate  (cytosol)
   Genes: LDHD

8. MAR04091, EC 1.1.1.38, 1.1.1.40
   malate + NADP+ => CO2 + NADPH + pyruvate  (mitochondria)
   Genes: ME2 or ME3
   Evidence: PMID 15989682, 16171388, 1935931, 4407365, 4778267, 7757881, 8106447 Closed in the default model.

9. MAR04093, EC 3.1.2.1
   acetyl-CoA + H2O => acetate + CoA + H+  (cytosol)
   Genes: ACOT12
   Evidence: PMID 11322891, 12545200, 16951743, 34392, 6151837, 7696329 Closed in the default model.

10. MAR04095, EC 3.1.2.1
   acetyl-CoA + H2O => acetate + CoA + H+  (mitochondria)
   Genes: ACOT12
   Evidence: PMID 11322891, 12545200, 16951743, 34392, 6151837, 7696329 Closed in the default model.

11. MAR04101, EC 4.1.1.32
   GTP + OAA => CO2 + GDP + PEP  (cytosol)
   Genes: PCK1
   Evidence: PMID 11851336, 14505680, 728402, 8325643, 8645161 Closed in the default model.

12. MAR04193, EC 2.7.1.40
   CDP + H+ + PEP => CTP + pyruvate  (cytosol)
   Genes: PKM or PKLR
   Evidence: PMID 1009117, 7154942 Closed in the default model.

13. MAR08498
   acetone + H+ + NADPH + O2 => H2O + hydroxyacetone + NADP+  (cytosol)
   Genes: CYP2E1 Closed in the default model.

14. MAR08499
   H+ + hydroxyacetone + NADPH + O2 => 2 H2O + methylglyoxal + NADP+  (cytosol)
   Genes: CYP2E1 Closed in the default model.

15. MAR03853, EC 4.4.1.5
   GSH + methylglyoxal => (R)-S-lactoylglutathione  (cytosol)
   Genes: GLO1 or GLOD4 Closed in the default model.

16. MAR03857, EC 3.1.2.6
   (R)-S-lactoylglutathione + H2O => D-lactate + GSH + H+  (cytosol)
   Genes: HAGH or HAGHL Closed in the default model.

17. MAR03859, EC 1.1.2.4
   D-lactate [cytosol] + 2 ferricytochrome C [mitochondria] => 2 ferrocytochrome C [mitochondria] + 2 H+ [cytosol] + pyruvate [cytosol]
   Genes: LDHD or CYB5D1 Closed in the default model.

18. MAR08502, EC 1.1.1.1
   (R)-S-lactoylglutathione + H+ + NADH <=> D-lactaldehyde + GSH + NAD+  (cytosol)
   Genes: ADHFE1 or ADH6 or ADH1A or ADH7 or ADH1B or ADH5 or ADH4 or ADH1C

19. MAR08504, EC 1.2.1.3
   D-lactaldehyde + H2O + NAD+ => D-lactate + 2 H+ + NADH  (cytosol)
   Genes: ALDH3A2 or ALDH2 or ALDH1B1 or ALDH9A1 or ALDH7A1

20. MAR08509, EC 1.1.1.21, 1.1.1.2
   D-lactaldehyde + H+ + NADPH => NADP+ + propane-1,2-diol  (cytosol)
   Genes: AKR7A2 or AKR1B1 or AKR1A1

21. MAR08507
   NAD+ + propane-1,2-diol => D-lactaldehyde + H+ + NADH  (cytosol)
   Genes: ADHFE1 or ADH6 or PTGR3 or ADH1A or ADH7 or ADH1B or ADH5 or ADH4 or ADH1C Closed in the default model.

22. MAR08508
   NAD+ + propane-1,2-diol => H+ + lactaldehyde + NADH  (cytosol)
   Genes: ADHFE1 or ADH6 or PTGR3 or ADH1A or ADH7 or ADH1B or ADH5 or ADH4 or ADH1C Closed in the default model.

23. MAR03855, EC 1.1.1.21
   H+ + lactaldehyde + NADPH => NADP+ + propane-1,2-diol  (cytosol)
   Genes: AKR1B1 or AKR1B10 Closed in the default model.

24. MAR08503, EC 1.2.1.4, 1.2.1.5
   H2O + lactaldehyde + NAD+ => 2 H+ + L-lactate + NADH  (cytosol)
   Genes: ALDH3B1 or ALDH3A2 or ALDH3A1 or ALDH3B2 or ALDH9A1 or ALDH7A1 or ALDH1A3 Closed in the default model.

25. MAR08514, EC 1.1.2.4
   2 ferricytochrome C [mitochondria] + L-lactate [cytosol] => 2 ferrocytochrome C [mitochondria] + 2 H+ [cytosol] + pyruvate [cytosol]
   Genes: LDHD or CYB5D1 Closed in the default model.

26. MAR03854, EC 1.1.1.21
   H+ + methylglyoxal + NADH => lactaldehyde + NAD+  (cytosol)
   Genes: AKR1B1 or AKR1B10 Closed in the default model.

27. MAR08497, EC 1.1.1.21, 1.1.1.2
   H+ + methylglyoxal + NADPH => hydroxyacetone + NADP+  (cytosol)
   Genes: AKR7A2 or AKR1B1 or AKR1A1

28. MAR08500, EC 1.1.1.21, 1.1.1.2
   H+ + hydroxyacetone + NADPH => NADP+ + propane-1,2-diol  (cytosol)
   Genes: AKR7A2 or AKR1B1 or AKR1A1

29. MAR08501, EC 1.1.1.79, 1.1.1.81
   H+ + methylglyoxal + NADPH => D-lactaldehyde + NADP+  (cytosol)
   Genes: GRHPR

30. MAR08506, EC 1.2.1.3
   H2O + lactaldehyde + NAD+ => 2 H+ + L-lactate + NADH  (mitochondria)
   Genes: ALDH3A2 or ALDH2 or ALDH1B1 or ALDH9A1 or ALDH7A1 Closed in the default model.

31. MAR08511, EC 3.1.2.6
   (R)-S-lactoylglutathione + H2O => D-lactate + GSH + H+  (mitochondria)
   Genes: HAGH or HAGHL

32. MAR08516
   DHAP => methylglyoxal + Pi  (cytosol)
   Genes: AUH Closed in the default model.

33. MAR08517, EC 4.2.3.3
   GAP => methylglyoxal + Pi  (cytosol) Closed in the default model.

Genes: ALDH3B1, ALDH3A1, ALDH3B2, ALDH1A3, GLO1, GLOD4, AKR1B1, AKR1B10, HAGH, HAGHL, LDHD, CYB5D1, ME2, ME3, RWDD2A, ME1, ACOT12, PCK1, PCK2, PC, PKM, PKLR, AKR7A2, AKR1A1, CYP2E1, GRHPR, ADHFE1, ADH6, ADH1A, ADH7, ADH1B, ADH5, ADH4, ADH1C, ALDH3A2, ALDH9A1, ALDH7A1, ALDH2, ALDH1B1, PTGR3, AUH, LDHB, LDHA, UEVLD, LDHC, LDHAL6A, LDHAL6B

Subsystem: Pyruvate metabolism